A KEGG organism pathway
Organism: Burkholderia pseudomallei MSHR346 (Prokaryotes > Bacteria > Betaproteobacteria > Burkholderia)
Derived from the reference map by orthology, which does not show that the pathway is active here.

Reactions:
  trans,trans-Farnesyl diphosphate => Presqualene diphosphate. 2 trans,trans-Farnesyl diphosphate <=> Diphosphate + Presqualene diphosphate (R00702, EC 2.5.1.21). Catalysed by farnesyl-diphosphate farnesyltransferase: GBP346_B2998.
  Presqualene diphosphate => Squalene. Presqualene diphosphate + NADPH + H+ <=> Diphosphate + Squalene + NADP+ (R02872, EC 2.5.1.21). Catalysed by farnesyl-diphosphate farnesyltransferase: GBP346_B2998.
  Squalene <=> Diploptene (R07322, EC 5.4.99.17). Catalysed by squalene-hopene/tetraprenyl-beta-curcumene cyclase: shc (GBP346_B2649).
  Squalene => Diplopterol. Squalene + H2O <=> Diplopterol (R07323, EC 4.2.1.129). Catalysed by squalene-hopene/tetraprenyl-beta-curcumene cyclase: shc.

The pathway described above: Sesquiterpenoid and triterpenoid biosynthesis - Burkholderia pseudomallei MSHR346
KEGG pathway bpr00909
Class: Metabolism > Metabolism of terpenoids and polyketides

Sesquiterpenoids (C15 terpenoids) are a group of terpenoids consisting of three isoprene units. They are derive from farnesyl diphosphate (FPP) and can be cyclized to produce various skeletal structures. Sesquiterpenoid biosynthesis begins with the loss of diphosphate from FPP under the action of sesquiterpene synthesis enzymes, generating an allylic cation that is highly susceptible to intramolecular attacks. Cyclization of the farnesyl cation may take place onto either of the remaining double bonds with the result that 6-, 10-, or 11-membered rings may be formed. Many sesquiterpenoids have been isolated from plants, fungi, marine organisms, and Streptomyces species. This map shows a few examples of acyclic and cyclic sesquiterpenoids.
